AGORA2 Campylobacter coli 1957: Xenobiotics metabolism
Organism: Campylobacter coli 1957
25 reactions and 17 genes.

1. alcophosphamide:NAD+ oxidoreductase (APOR)
   Aldophosphamide + proton + Nicotinamide adenine dinucleotide - reduced <-> Alcophosphamide + Nicotinamide adenine dinucleotide  (cytosol)
   Genes: CCO65_RS02050 or WP_002811475.1

2. 2-carboxybenzaldehyde dehydrogenase (CBZALDDH)
   Water + Nicotinamide adenine dinucleotide + o-Formylbenzoic acid <-> 2 proton + Nicotinamide adenine dinucleotide - reduced + Phthalate  (cytosol)
   Genes: CCO65_RS05965 or WP_002783302.1

3. cyclohexane-1,2-dione acylhydrolase (decyclizing) (CHDAH)
   6-Oxohexanoate + proton <-> Cyclohexan-1,2-dione + Water  (cytosol)
   Genes: FOC43_RS07425

4. cis-3-Chloro-2-propene-1-ol:NAD+ oxidoreductase (CLPOR)
   cis-3-Chloro-2-propene-1-ol + Nicotinamide adenine dinucleotide <-> cis-3-Chloroallyl aldehyde + proton + Nicotinamide adenine dinucleotide - reduced  (cytosol)
   Genes: CCO65_RS02050 or WP_002811475.1

5. 5,6-dihydro-5-fluorouracil amidohydrolase (DHFUAH)
   5,6-Dihydro-5-fluorouracil + Water <-> alpha-Fluoro-beta-ureidopropionic acid + proton  (cytosol)
   Genes: CCO65_RS06695

6. 5-deoxy-5-fluorocytidine aminohydrolase (DOFCAH)
   5-Deoxy-5-fluorocytidine + Water + proton <-> 5-Deoxy-5-fluorouridine + Ammonium  (cytosol)
   Genes: CCO65_RS07255

7. formaldehyde:NAD+ oxidoreductase (mycothiol-formylating) (FALDOR)
   formaldehyde + Mycothiol + Nicotinamide adenine dinucleotide <-> proton + Nicotinamide adenine dinucleotide - reduced + S-Formylmycothiol  (cytosol)
   Genes: WP_002783302.1 or CCO65_RS05965

8. ATP:5-fluorodeoxyuridine 5-phosphotransferase (FDOUPT)
   5-Fluorodeoxyuridine + ATP <-> 5-Fluorodeoxyuridine monophosphate + ADP  (cytosol)
   Genes: WP_002781598.1

9. 5-fluorouridine monophosphate:diphosphate phospho-alpha-D-ribosyl-transferase (FUMNPRT)
   5-Fluorouracil + proton + 5-Phospho-alpha-D-ribose 1-diphosphate <-> 5-Fluorouridine monophosphate + Diphosphate  (cytosol)
   Genes: CCO65_RS04015 or WP_002800289.1

10. ATP:guanidinoethyyl-methyl-phosphate phosphotransferase (GEMPPT)
   ATP + Guanidinoethyl methyl phosphate <-> ADP + proton + N-Phosphoguanidinoethyl methyl phosphate  (cytosol)
   Genes: CCO65_RS03070

11. Trichloroethanol:NAD+ Oxidoreductase (HMR_7038), EC 1.1.1.1
   Chloral Hydrate + proton + Nicotinamide adenine dinucleotide - reduced -> Trichloroethanol + Water + Nicotinamide adenine dinucleotide  (cytosol)
   Genes: WP_002811475.1 or CCO65_RS02050
   KEGG R07105

12. 4-Hydroxymethylsalicylaldehyde: NAD+ Oxidoreductase (HMSALDOR)
   2-Hydroxy-4-hydroxymethyl-benzaldehyde + Water + Nicotinamide adenine dinucleotide <-> 4-Hydroxymethylsalicylate + 2 proton + Nicotinamide adenine dinucleotide - reduced  (cytosol)
   Genes: CCO65_RS05965 or WP_002783302.1

13. 1-Hydroxy-2-naphthaldehyde: NAD+ Oxidoreductase (HNALDOR)
   1-Hydroxy-2-naphthaldehyde + Water + Nicotinamide adenine dinucleotide <-> 1-Hydroxy-2-naphthoate + 2 proton + Nicotinamide adenine dinucleotide - reduced  (cytosol)
   Genes: CCO65_RS05965 or WP_002783302.1

14. 4-hydroxy-5-phenyltetrahydro-1,3-oxazin-2-one:NAD+ oxidoreductase (HPTHOOR)
   4-Hydroxy-5-phenyltetrahydro-1,3-oxazin-2-one + Nicotinamide adenine dinucleotide <-> 5-Phenyl-1,3-oxazinane-2,4-dione + proton + Nicotinamide adenine dinucleotide - reduced  (cytosol)
   Genes: CCO65_RS02050 or WP_002811475.1

15. ATP:5-methyldeoxycytidine-5-phosphate phosphotransferase (MDOCPPT)
   ATP + Deoxy-5-methylcytidylate <-> 5-Methyldeoxycytidine diphosphate + ADP  (cytosol)
   Genes: pyrH

16. 3-Methylsalicylaldehyde: NAD+ Oxidoreductase (MSALDOR)
   Water + 2-Hydroxy-3-methylbenzaldehyde + Nicotinamide adenine dinucleotide <-> 3-Methylsalicylate + 2 proton + Nicotinamide adenine dinucleotide - reduced  (cytosol)
   Genes: CCO65_RS05965 or WP_002783302.1

17. 1-Naphthaldehyde: NAD+ Oxidoreductase (NPTHALDOR)
   1-Naphthaldehyde + Water + Nicotinamide adenine dinucleotide <-> alpha-Naphthoic acid + 2 proton + Nicotinamide adenine dinucleotide - reduced  (cytosol)
   Genes: CCO65_RS05965 or WP_002783302.1

18. 2-Naphthaldehyde: NAD+ Oxidoreductase (NPTHLTOR)
   2-Naphthaldehyde + Water + Nicotinamide adenine dinucleotide <-> beta-Naphthoic acid + 2 proton + Nicotinamide adenine dinucleotide - reduced  (cytosol)
   Genes: CCO65_RS05965 or WP_002783302.1

19. Penicillin hydrolase (PCNH)
   Water + Penicillin <-> proton + Penicilloic acid  (cytosol)
   Genes: CCO65_RS06695

20. Pentanamide amidohydrolase (PENTAMH)
   Water + Pentanamide <-> Valeric Acid + Ammonium  (cytosol)
   Genes: FOC43_RS08495 or WP_002781024.1

21. Penicillin G Hydrolase (PNCLNH)
   Water + Penicillin G -> Benzylpenicilloic acid + proton  (cytosol)
   Genes: CCO65_RS06695

22. 2-phenyl-1,3-propanediol monocarbamate:NAD+ oxidoreductase (PPDMCOR)
   2-Phenyl-1,3-propanediol monocarbamate + Nicotinamide adenine dinucleotide <-> 3-Carbamoyl-2-phenylpropionaldehyde + proton + Nicotinamide adenine dinucleotide - reduced  (cytosol)
   Genes: WP_002811475.1 or CCO65_RS02050

23. trans-3-Chloro-2-propene-1-ol:NAD+ oxidoreductase (TCLPOR)
   Nicotinamide adenine dinucleotide + trans-3-Chloro-2-propene-1-ol <-> proton + Nicotinamide adenine dinucleotide - reduced + trans-3-Chloroallyl aldehyde  (cytosol)
   Genes: WP_002811475.1 or CCO65_RS02050

24. 6-thioinosine 5-monophosphate:NAD+ oxidoreductase (TIMNPOR)
   6-Thioinosine 5-monophosphate + Water + Nicotinamide adenine dinucleotide <-> 6-Thioxanthine 5-monophosphate + proton + Nicotinamide adenine dinucleotide - reduced  (cytosol)
   Genes: WP_002806126.1

25. ATP:viomycin O-phosphotransferase (VMCNPT)
   ATP + Viomycin <-> ADP + proton + O-Phosphoviomycin  (cytosol)
   Genes: CCO65_RS04680 or FOC43_RS06245

Genes: CCO65_RS02050, WP_002811475.1, CCO65_RS05965, WP_002783302.1, FOC43_RS07425, CCO65_RS06695, CCO65_RS07255, WP_002781598.1, CCO65_RS04015, WP_002800289.1, CCO65_RS03070, pyrH, FOC43_RS08495, WP_002781024.1, WP_002806126.1, CCO65_RS04680, FOC43_RS06245